Cardiolipin Biosynthesis CL(i-12:0/i-12:0/a-15:0/i-12:0)[rac] (SMP0376096)

Organism: Homo sapiens
Category: Metabolite Pathway / Metabolic

Summary:
Cardiolipin (CL) is an important component of the inner mitochondrial membrane where it constitutes about 20% of the total lipid composition. It is essential for the optimal function of numerous enzymes that are involved in mitochondrial energy metabolism (Wikipedia). Cardiolipin biosynthesis occurs mainly in the mitochondria, but there also exists an alternative synthesis route for CDP-diacylglycerol that takes place in the endoplasmic reticulum. This second route may supplement this pathway. All membrane-localized enzymes are coloured dark green in the image. First, dihydroxyacetone phosphate (or glycerone phosphate) from glycolysis is used by the cytosolic enzyme glycerol-3-phosphate dehydrogenase [NAD(+)] to synthesize sn-glycerol 3-phosphate. Second, the mitochondrial outer membrane enzyme glycerol-3-phosphate acyltransferase esterifies an acyl-group to the sn-1 position of sn-glycerol 3-phosphate to form 1-acyl-sn-glycerol 3-phosphate (lysophosphatidic acid or LPA). Third, the enzyme 1-acyl-sn-glycerol-3-phosphate acyltransferase converts LPA into phosphatidic acid (PA or 1,2-diacyl-sn-glycerol 3-phosphate) by esterifying an acyl-group to the sn-2 position of the glycerol backbone. PA is then transferred to the inner mitochondrial membrane to continue cardiolipin synthesis. Fourth, magnesium-dependent phosphatidate cytidylyltransferase catalyzes the conversion of PA into CDP-diacylglycerol. Fifth, CDP-diacylglycerol--glycerol-3-phosphate 3-phosphatidyltransferase synthesizes phosphatidylglycerophosphate (PGP). Sixth, phosphatidylglycerophosphatase and protein-tyrosine phosphatase dephosphorylates PGP to form phosphatidylglycerol (PG). Last, cardiolipin synthase catalyzes the synthesis of cardiolipin by transferring a phosphatidyl group from a second CDP-diacylglycerol to PG. It requires a divalent metal cation cofactor.

Reactions among these elements:
1. Dihydroxyacetone phosphate + NADH => Glycerol 3-phosphate + NAD; catalyst: Glycerol-3-phosphate dehydrogenase [NAD(+)], cytoplasmic (GPD1)
2. Isododecanoyl-CoA + Glycerol 3-phosphate => Coenzyme A + LysoPA(i-12:0/0:0); catalyst: Glycerol-3-phosphate acyltransferase (GPAM)
3. LysoPA(i-12:0/0:0) + Isododecanoyl-CoA => PA(i-12:0/i-12:0) + Coenzyme A; catalyst: 1-Acyl-sn-glycerol-3-phosphate acyltransferase epsilon (AGPAT5)
4. Cytidine triphosphate + PA(i-12:0/i-12:0) => Pyrophosphate + CDP-DG(i-12:0/i-12:0); catalyst: Phosphatidate cytidylyltransferase 2 (CDS2)
5. CDP-DG(i-12:0/i-12:0) + Glycerol 3-phosphate => PGP(i-12:0/i-12:0) + Cytidine monophosphate; catalyst: CDP-diacylglycerol--glycerol-3-phosphate 3-phosphatidyltransferase, mitochondrial (PGS1)

Proteins:
Glycerol-3-phosphate dehydrogenase [NAD(+)], cytoplasmic (GPD1, P21695); 1-Acyl-sn-glycerol-3-phosphate acyltransferase epsilon (AGPAT5, Q9NUQ2); Phosphatidate cytidylyltransferase 2 (CDS2, O95674); CDP-diacylglycerol--glycerol-3-phosphate 3-phosphatidyltransferase, mitochondrial (PGS1, Q32NB8); Phosphatidylglycerophosphatase and protein-tyrosine phosphatase 1 (PTPMT1, Q8WUK0); Cardiolipin synthase (CRLS1, Q9UJA2); Glycerol-3-phosphate acyltransferase

Genes in the diagram:
GPAM

Metabolites:
CDP-DG(a-15:0/i-12:0); CDP-DG(i-12:0/i-12:0); Coenzyme A; Cytidine monophosphate; Cytidine triphosphate; Dihydroxyacetone phosphate; Glycerol 3-phosphate; Hydrogen Ion; Isododecanoyl-CoA; LysoPA(i-12:0/0:0); NAD; NADH; PA(i-12:0/i-12:0); PG(16:0/16:0); PGP(i-12:0/i-12:0); Phosphate; Pyrophosphate; Water

References:
PMID 16678169, PMID 21173190, PMID 22409430, PMID 16460752, PMID 24549054, PMID 7772607, PMID 14702039, PMID 17974005